One subsystem of AGORA2 Streptococcus agalactiae STIR CD 24, a genome-scale metabolic model of Streptococcus agalactiae STIR CD 24, version 2.01: 12 reactions and 13 genes.

- 2-Deoxy-5-hydroxymethylcytidine-5-diphosphate + ATP <=> 2-Deoxy-5-hydroxymethylcytidine-5-triphosphate + ADP in the cytosol. ATP:2-deoxy-5-hydroxymethylcytidine-5-diphosphate phosphotransferase, encoded by WP_000438314.1.
- dCMP + H2O + H+ => dUMP + Ammonium in the cytosol. dCMP deaminase irreversible, encoded by SAG0128_RS117875.
- dUMP + H2O => Deoxyuridine + phosphate in the cytosol. 5-Nucleotidase (dUMP) (EC 3.1.3.5, 3.1.3.89), encoded by SAG0128_RS113650.
- dCTP + 2 H2O => dUMP + Ammonium + Diphosphate in the cytosol. dCTP aminohydrolase (dUMP-forming), encoded by SAG0128_RS112425 or WP_000526762.1.
- dUTP + H2O => dUMP + H+ + Diphosphate in the cytosol. DUTP Diphosphatase (EC 3.6.1.-, 3.6.1.23, 3.6.1.9), encoded by (WP_000049186.1 or SAG0128_RS119090) or (WP_000905325.1 or SAG0128_RS119275).
- H2O + UMP => phosphate + Uridine in the cytosol. 5-Nucleotidase (UMP) (EC 3.1.3.5), encoded by SAG0128_RS113650.
- phosphate + Uridine <=> alpha-D-Ribose 1-phosphate + uracil in the cytosol. Pyrimidine-Nucleoside Phosphorylase (Uracil) (EC 2.4.2.2, 2.4.2.3), encoded by SAG0128_RS119625 or SAG0128_RS111060 or udp.
- dCMP + H2O => Deoxycytidine + phosphate in the cytosol. 5-Nucleotidase (dCMP) (EC 3.1.3.5, 3.1.3.89), encoded by SAG0128_RS113650.
- Deoxycytidine + H2O + H+ => Deoxyuridine + Ammonium in the cytosol. Deoxycytidine Deaminase (EC 3.5.4.5), encoded by (SAG0128_RS112425 or WP_000526762.1) or SAG0128_RS114310.
- CMP + H2O => Cytidine + phosphate in the cytosol. 5-Nucleotidase (CMP) (EC 3.1.3.5, 3.1.3.91), encoded by SAG0128_RS113650.
- Cytidine + H2O + H+ => Ammonium + Uridine in the cytosol. Cytidine Deaminase (EC 3.5.4.5), encoded by (SAG0128_RS112425 or WP_000526762.1) or SAG0128_RS114310.
- dTMP + H2O => phosphate + Thymidine in the cytosol. 5-Nucleotidase (dTMP) (EC 3.1.3.35, 3.1.3.5, 3.1.3.89), encoded by SAG0128_RS113650.

Subsystem: Pyrimidine catabolism